Path2Models BMID000000140278: Phenylalanine metabolism
Organism: Anaplasma centrale (strain Israel)
4 reactions and 1 gene.
The model assigns no subsystems; reactions are grouped by the KEGG pathway of their KEGG reaction, so a group may be only a fragment of its pathway. Arrows are two-way because the pipeline did not curate directions.

- 2-oxoglutarate + L-phenylalanine <=> keto-phenylpyruvate + L-glutamate in the intracellular. L-Phenylalanine:2-oxoglutarate aminotransferase (EC 2.6.1.1, 2.6.1.24, 2.6.1.42, 2.6.1.5, 2.6.1.57, 2.6.1.58, 2.6.1.60, 2.6.1.7, 2.6.1.9), encoded by ACIS_00791.
- H2O + NAD(+) + L-phenylalanine <=> H(+) + NADH(2-) + NH4(+) + keto-phenylpyruvate in the intracellular. L-phenylalanine:NAD+ oxidoreductase (deaminating) (EC 1.4.1.20, 1.4.1.9), encoded by ACIS_00791.
- H2O + dioxygen + L-phenylalanine <=> NH4(+) + keto-phenylpyruvate + hydrogen peroxide in the intracellular. L-Phenylalanine:oxygen oxidoreductase (deaminating) (EC 1.4.3.2), encoded by ACIS_00791.
- pyruvate + L-phenylalanine <=> keto-phenylpyruvate + L-alanine zwitterion in the intracellular. L-phenylalanine:pyruvate aminotransferase (EC 2.6.1.58), encoded by ACIS_00791.